AGORA 1.03 Bifidobacterium animalis lactis V9: Pyruvate metabolism
Organism: Bifidobacterium animalis lactis V9
11 reactions and 11 genes.

1. acetaldehyde dehydrogenase (acetylating) (ACALD), EC 1.2.1.10
   acetaldehyde + Coenzyme A + Nicotinamide adenine dinucleotide ⇌ Acetyl-CoA + proton + Nicotinamide adenine dinucleotide - reduced  (cytosol)
   Genes: 573236.5.peg.393

2. Acetyl-CoA:carbon-dioxide ligase (ADP-forming) (ACCOACL)
   Acetyl-CoA + Carboxybiotin-carboxyl-carrier protein → Holocarboxylase (biotin covalent bound to Lys residue of apoC) + Malonyl-CoA  (cytosol)
   Genes: 573236.5.peg.328 and 573236.5.peg.328

3. phosphotransacetylase (PTAr), EC 2.3.1.8
   Acetyl-CoA + hydrogenphosphate ⇌ Acetyl phosphate + Coenzyme A  (cytosol)
   Genes: 573236.5.peg.981

4. acetate kinase (ACKr), EC 2.7.2.1, 2.7.2.15
   acetate + ATP ⇌ Acetyl phosphate + ADP  (cytosol)
   Genes: 573236.5.peg.982

5. 2-Oxogluterate synthase (AKGS)
   carbon dioxide + Nicotinamide adenine dinucleotide - reduced + Succinyl-CoA → 2-Oxoglutarate + Coenzyme A + Nicotinamide adenine dinucleotide  (cytosol)
   Genes: 573236.5.peg.719

6. alcohol dehydrogenase (glycerol) (ALCD19), EC 1.1.1.21, 1.1.1.72
   D-Glyceraldehyde + proton + Nicotinamide adenine dinucleotide - reduced ⇌ Glycerol + Nicotinamide adenine dinucleotide  (cytosol)
   Genes: 573236.5.peg.393 or 573236.5.peg.124

7. L-Lactate dehydrogenase (ubiquinone) (L_LACD2), EC 1.1.2.3
   (S)-lactate + Ubiquinone-8 → pyruvate + Ubiquinol-8  (cytosol)
   Genes: 573236.5.peg.334 or 573236.5.peg.1229

8. L-Lactate dehydrogenase, reversible (L_LACDr)
   2 Ferricytochrome c + (S)-lactate ⇌ 2 Ferrocytochrome C + 2 proton + pyruvate  (cytosol)
   Genes: 573236.5.peg.334 or 573236.5.peg.1229

9. pyruvate formate lyase (PFL), EC 2.3.1.54
   Coenzyme A + pyruvate → Acetyl-CoA + Formate  (cytosol)
   Genes: 573236.5.peg.1091 or 573236.5.peg.1090

10. L-Lactate dehydrogenase (menaquinone) (L_LACD3), EC 1.1.2.3
   (S)-lactate + Menaquinone 8 → Menaquinol 8 + pyruvate  (cytosol)
   Genes: 573236.5.peg.334 or 573236.5.peg.1229

11. phosphoenolpyruvate carboxylase, reversible (PPCr)
   proton + Oxaloacetate + hydrogenphosphate ⇌ carbon dioxide + Water + Phosphoenolpyruvate  (cytosol)
   Genes: 573236.5.peg.69